AGORA2 Lactobacillus reuteri lpuph: Cell wall biosynthesis
Organism: Lactobacillus reuteri lpuph
50 reactions and 33 genes.
Reactions are grouped by the subsystem they have in other AGORA2 strains.

1. R07384 (CDPEAS)
   CMP + 2 H+ + Plasmenylethanolamine <=> 1-Alkenyl-2-acylglycerol + CDP-ethanolamine(1-)  (cytoplasm)
   Genes: ECQ_RS0110685 or WP_003666758.1
   MetaNetX MNXR17268

2. CDP-glycerol polyglycerophosphate glycerophosphotransferase (CDPGLYCGPT)
   N-Acetyl-beta-D-mannosaminyl-1,4-N-acetyl-D- glucosaminyldiphosphoundecaprenol + 45 CDPglycerol <=> 45 CMP + 45 H+ + Prenol-45n teichoic acid  (cytoplasm)
   MetaNetX MNXR28650

3. D-alanine-polyphosphoribitol ligase (ALAPGPL)
   45 D-alanine + 45 ATP + Prenol-45n teichoic acid => 45 AMP + 45 H2O + 45 Diphosphate + Prenol-45n teichoic acid-alanine substituted  (cytoplasm)
   Genes: ECQ_RS0110490 and (ECQ_RS0110495 or WP_003665624.1) and ECQ_RS0110500 and ECQ_RS0110505
   MetaNetX MNXR28649

4. Teichoic acid D-alanine substituted export (TECAAE)
   Peptidoglycan polymer (n-1 subunits) + Prenol-45n teichoic acid-alanine substituted <=> glycerol teichoic acid (n=45), linked, D-ala substituted + Undecaprenyl phosphate  (cytoplasm)
   MetaNetX MNXR28654

5. UDP-N-acetylglucosamine:undecaprenylphosphate N-acetylglucosamine -1-phosphate transferase (ACGAMT), EC 2.7.8.33
   UDP-N-acetyl-alpha-D-glucosamine(2-) + Undecaprenyl phosphate => UMP + Undecaprenyl diphospho N-acetyl-glucosamine  (cytoplasm)
   MetaNetX MNXR81467

6. Minor teichoic acid synthesis (n=30) (TECA4S)
   H2O + 30 UDP-N-acetyl-D-galactosamine(2-) + 30 UDPglucose <=> minor teichoic acid (acetylgalactosamine glucose phosphate, n=30) + 30 UDP + 30 UMP  (cytoplasm)
   MetaNetX MNXR84311

7. phospho-N-acetylmuramoyl-pentapeptide-transferase (gamma-glutamate) (PAPPT2), EC 2.7.8.13
   UDP-N-acetylmuramoyl-L-alanyl-gamma-D-glutamyl-L-lysyl-D-alanyl-D-alanine + Undecaprenyl phosphate => Undecaprenyl-diphospho-N-acetylmuramoyl-L-alanyl-gamma-D-glutamyl-L-lysyl-D-alanyl-D-alanine + UMP  (cytoplasm)
   Genes: ECQ_RS0110685 or WP_003666758.1
   MetaNetX MNXR55822

8. UDP-N-acetylglucosamine-N-acetylmuramyl-(pentapeptide)pyrophosphoryl-undecaprenol N-acetylglucosamine transferase (UAGPT2), EC 2.4.1.227
   Undecaprenyl-diphospho-N-acetylmuramoyl-L-alanyl-gamma-D-glutamyl-L-lysyl-D-alanyl-D-alanine + UDP-N-acetyl-alpha-D-glucosamine(2-) => H+ + Undecaprenyl-diphospho-N-acetylmuramoyl-(N-acetylglucosamine)-L-alanyl-gamma-D-glutamyl-L-lysyl-D-alanyl-D-alanine + UDP  (cytoplasm)
   Genes: ECQ_RS0110695 or WP_019254296.1
   MetaNetX MNXR55984

9. glutamine synthetase (uaaGgla) (GLNSP2), EC 6.3.1.2
   ATP + Ammonium + Undecaprenyl-diphospho-N-acetylmuramoyl-(N-acetylglucosamine)-L-alanyl-gamma-D-glutamyl-L-lysyl-D-alanyl-D-alanine => ADP + H+ + phosphate + Undecaprenyl-diphospho-N-acetylmuramoyl-(N-acetylglucosamine)-L-alanyl-D-isoglutaminyl-L-lysyl-D-alanyl-D-alanine  (cytoplasm)
   Genes: ECQ_RS0102165
   MetaNetX MNXR83020

10. phospho-N-acetylmuramoyl-pentapeptide-transferase (meso-2,6-diaminopimelate) (PAPPT3), EC 2.7.8.13
   Undecaprenyl phosphate + UDP-N-acetylmuramoyl-L-alanyl-D-glutamyl-meso-2,6-diaminopimeloyl-D-alanyl-D-alanine => Undecaprenyl-diphospho-N-acetylmuramoyl-L-alanyl-D-glutamyl-meso-2,6-diaminopimeloyl-D-alanyl-D-alanine + UMP  (cytoplasm)
   Genes: WP_003666758.1 or ECQ_RS0110685
   MetaNetX MNXR4101

11. UDP-N-acetylglucosamine-N-acetylmuramyl-(pentapeptide)pyrophosphoryl-undecaprenol N-acetylglucosamine transferase (UAGPT3), EC 2.4.1.227
   UDP-N-acetyl-alpha-D-glucosamine(2-) + Undecaprenyl-diphospho-N-acetylmuramoyl-L-alanyl-D-glutamyl-meso-2,6-diaminopimeloyl-D-alanyl-D-alanine => H+ + Undecaprenyl-diphospho-N-acetylmuramoyl-(N-acetylglucosamine)-L-ala-D-glu-meso-2,6-diaminopimeloyl-D-ala-D-ala + UDP  (cytoplasm)
   Genes: WP_019254296.1 or ECQ_RS0110695
   MetaNetX MNXR55985

12. glutamine synthetase (uaagmda) (GLNSP3), EC 6.3.1.2
   ATP + Ammonium + Undecaprenyl-diphospho-N-acetylmuramoyl-(N-acetylglucosamine)-L-ala-D-glu-meso-2,6-diaminopimeloyl-D-ala-D-ala => ADP + H+ + phosphate + Undecaprenyl-diphospho-N-acetylmuramoyl-(N-acetylglucosamine)-L-alanyl-D-glutaminyl-meso-2,6-diaminopimeloyl-D-alanyl-D-alanine  (cytoplasm)
   Genes: ECQ_RS0102165
   MetaNetX MNXR83021

13. Peptidoglycan subunit synthesis (PEPGLY)
   Peptidoglycan polymer (n-1 subunits) + H+ + Undecaprenyl-diphospho-N-acetylmuramoyl-(N-acetylglucosamine)-L-ala-D-glu-meso-2,6-diaminopimeloyl-D-ala-D-ala => Peptidoglycan polymer (n subunits) + CO2 + Undecaprenyl diphosphate  (cytoplasm)
   Genes: ECQ_RS0105725 or ECQ_RS0101140
   MetaNetX MNXR67415

14. undecaprenyl-diphosphatase (UDCPDP), EC 3.6.1.27
   H2O + Undecaprenyl diphosphate => H+ + phosphate + Undecaprenyl phosphate  (cytoplasm)
   MetaNetX MNXR55989

15. Teichoic acid glucose substituted export (TECAGE)
   Peptidoglycan polymer (n-1 subunits) + Prenol-45n teichoic acid-glucose substituted <=> glycerol teichoic acid (n=45), linked, glucose substituted + Undecaprenyl phosphate  (cytoplasm)
   MetaNetX MNXR28653

16. Teichoic acid unsubstituted export (TECAUE)
   Peptidoglycan polymer (n-1 subunits) + Prenol-45n teichoic acid <=> glycerol teichoic acid (n=45), linked, unsubstituted + Undecaprenyl phosphate  (cytoplasm)
   MetaNetX MNXR28652

17. Polyglycerol-phosphate alpha-glucosyltransferase (PGPGT)
   Prenol-45n teichoic acid + 45 UDPglucose <=> 45 H+ + Prenol-45n teichoic acid-glucose substituted + 45 UDP  (cytoplasm)
   Genes: ECQ_RS0107740 or WP_003665354.1 or WP_019253829.1 or ECQ_RS0107215 or WP_019253903.1 or ECQ_RS0107745
   MetaNetX MNXR80491

18. Ethanolamine ammonia-lyase (ETHAAL), EC 4.3.1.7
   Ethanolamine => Acetaldehyde + Ammonium  (cytoplasm)
   Genes: WP_019253970.1 or ECQ_RS0108330
   Rhea 15316; KEGG R00749; MetaNetX MNXR97968

19. glucosamine-1-phosphate N-acetyltransferase (G1PACT), EC 2.3.1.157
   Acetyl-CoA + D-Glucosamine 1-phosphate => N-Acetyl-D-glucosamine 1-phosphate + CoA + H+  (cytoplasm)
   Genes: 863368.3.1899_5_4.peg
   MetaNetX MNXR2417

20. glutamine synthetase (uaaAgld) (GLNSP1), EC 6.3.1.2
   ATP + Ammonium + Undecaprenyl-diphospho-N-acetylmuramoyl-(N-acetylglucosamine)-L-alanyl-D-glutamyl-L-lysyl-D-alanyl-D-alanine => ADP + H+ + phosphate + Undecaprenyl-diphospho-N-acetylmuramoyl-(N-acetylglucosamine)-L-alanyl-D-glutaminyl-L-lysyl-D-alanyl-D-alanine  (cytoplasm)
   Genes: ECQ_RS0102165
   MetaNetX MNXR83019

21. Hexadecanoyl(palmitoyl)-glycerol-3-phosphate O-acyltransferase (HDG3PACT)
   Glycerol 3-phosphate + fa6coa,Iso-C16:0 CoA Isohexadecanoyl-CoA <=> 1-hexadecanoyl-sn-glycerol 3-phosphate + CoA  (cytoplasm)
   Genes: ECQ_RS0108465 and ECQ_RS0104370
   MetaNetX MNXR80496

22. phosphoglucosamine mutase (PGAMT), EC 5.4.2.10
   D-Glucosamine 1-phosphate <=> D-Glucosamine 6-phosphate  (cytoplasm)
   Genes: 863368.3.1458_3.peg
   MetaNetX MNXR4183

23. Stearoyl-glycerol-3-phosphate O-acyltransferase (SGAT)
   Glycerol 3-phosphate + Stearoyl-CoA (n-C18:0CoA) => 1-octadecanoyl-sn-glycerol 3-phosphate + CoA  (cytoplasm)
   Genes: ECQ_RS0108465 and ECQ_RS0104370
   MetaNetX MNXR92341

24. Tetradecanoyl-CoA(myristoyl)-glycerol-3-phosphate O-acyltransferase (TDG3PACT)
   Glycerol 3-phosphate + Tetradecanoyl-CoA (n-C14:0CoA) <=> 1-tetradecanoyl-sn-glycerol 3-phosphate + CoA  (cytoplasm)
   Genes: ECQ_RS0104370 and ECQ_RS0108465
   MetaNetX MNXR28660

25. Myristoyl-lipoteichoic acid synthesis n=24 linked glucose substituted (TECA2S140)
   Myristoyllipoteichoic acid (n=24), linked, unsubstituted + 24 UDPglucose <=> 24 H+ + Myristoyllipoteichoic acid (n=24), linked, glucose substituted + 24 UDP  (cytoplasm)
   Genes: ECQ_RS0107215 or WP_019253829.1 or WP_019253903.1 or ECQ_RS0107745 or ECQ_RS0107740 or WP_003665354.1
   MetaNetX MNXR80535

26. Palmitoyl-lipoteichoic acid synthesis n=24 linked glucose substituted (TECA2S160)
   Palmitoyllipoteichoic acid (n=24), linked, unsubstituted + 24 UDPglucose <=> 24 H+ + Palmitoyllipoteichoic acid (n=24), linked, glucose substituted + 24 UDP  (cytoplasm)
   Genes: WP_003665354.1 or ECQ_RS0107740 or WP_019253903.1 or WP_019253829.1 or ECQ_RS0107215 or ECQ_RS0107745
   MetaNetX MNXR80534

27. Stearoyl-lipoteichoic acsd synthesis n=24 linked glucose substituted (TECA2S180)
   Stearoyllipoteichoic acid (n=24), linked, unsubstituted + 24 UDPglucose <=> 24 H+ + Stearoyllipoteichoic acid (n=24), linked, glucose substituted + 24 UDP  (cytoplasm)
   Genes: ECQ_RS0107745 or WP_019253829.1 or WP_019253903.1 or ECQ_RS0107215 or ECQ_RS0107740 or WP_003665354.1
   MetaNetX MNXR80536

28. Anteisopentadecanoyl-lipoteichoic acid synthesis n=24 linked glucose substituted (TECA2SAI15)
   Anteisopentadecanoyllipoteichoic acid (n=24), linked, unsubstituted + 24 UDPglucose <=> Anteisopentadecanoyllipoteichoic acid (n=24), linked, glucose substituted + 24 H+ + 24 UDP  (cytoplasm)
   Genes: WP_019253829.1 or ECQ_RS0107215 or WP_019253903.1 or ECQ_RS0107745 or WP_003665354.1 or ECQ_RS0107740
   MetaNetX MNXR80541

29. Anteisoheptadecanoyl-lipoteichoic acid synthesis n=24 linked glucose substituted (TECA2SAI17)
   Anteisoheptadecanoyllipoteichoic acid (n=24), linked, unsubstituted + 24 UDPglucose <=> Anteisoheptadecanoyllipoteichoic acid (n=24), linked, glucose substituted + 24 H+ + 24 UDP  (cytoplasm)
   Genes: ECQ_RS0107740 or WP_003665354.1 or ECQ_RS0107745 or WP_019253829.1 or WP_019253903.1 or ECQ_RS0107215
   MetaNetX MNXR80538

30. Isotetradecanoyl-lipoteichoic acid synthesis n=24 linked glucose substituted (TECA2SI14)
   Isotetradecanoyllipoteichoic acid (n=24), linked, unsubstituted + 24 UDPglucose <=> 24 H+ + Isotetradecanoyllipoteichoic acid (n=24), linked, glucose substituted + 24 UDP  (cytoplasm)
   Genes: WP_003665354.1 or ECQ_RS0107740 or ECQ_RS0107745 or WP_019253829.1 or ECQ_RS0107215 or WP_019253903.1
   MetaNetX MNXR80539

31. Isopentadecanoyl-lipoteichoic acid synthesis n=24 linked glucose substituted (TECA2SI15)
   Isopentadecanoyllipoteichoic acid (n=24), linked, unsubstituted + 24 UDPglucose <=> 24 H+ + Isopentadecanoyllipoteichoic acid (n=24), linked, glucose substituted + 24 UDP  (cytoplasm)
   Genes: ECQ_RS0107745 or WP_019253829.1 or ECQ_RS0107215 or WP_019253903.1 or WP_003665354.1 or ECQ_RS0107740
   MetaNetX MNXR80540

32. Isohexadecanoyl-lipoteichoic acid synthesis n=24 linked glucose substituted (TECA2SI16)
   Isohexadecanoyllipoteichoic acid (n=24), linked, unsubstituted + 24 UDPglucose <=> 24 H+ + Isohexadecanoyllipoteichoic acid (n=24), linked, glucose substituted + 24 UDP  (cytoplasm)
   Genes: ECQ_RS0107740 or WP_003665354.1 or ECQ_RS0107745 or WP_019253829.1 or WP_019253903.1 or ECQ_RS0107215
   MetaNetX MNXR80542

33. Isoheptadecanoyl-lipoteichoic acid synthesis n=24 linked glucose substituted (TECA2SI17)
   Isoheptadecanoyllipoteichoic acid (n=24), linked, unsubstituted + 24 UDPglucose <=> 24 H+ + Isoheptadecanoyllipoteichoic acid (n=24), linked, glucose substituted + 24 UDP  (cytoplasm)
   Genes: ECQ_RS0107215 or WP_019253829.1 or WP_019253903.1 or ECQ_RS0107745 or ECQ_RS0107740 or WP_003665354.1
   MetaNetX MNXR80537

34. Myristoyl-lipoteichoic acid synthesis n=24 unlinked D-alanine substituted (TECA3S140)
   24 D-alanine + 24 ATP + Myristoyllipoteichoic acid (n=24), linked, unsubstituted => 24 AMP + 24 H2O + Myristoyllipoteichoic acid (n=24), linked, D-alanine substituted + 24 Diphosphate  (cytoplasm)
   Genes: ECQ_RS0110490
   MetaNetX MNXR94336

35. Palmitoyl-lipoteichoic acid synthesis n=24 unlinked D-alanine substituted (TECA3S160)
   24 D-alanine + 24 ATP + Palmitoyllipoteichoic acid (n=24), linked, unsubstituted => 24 AMP + 24 H2O + Palmitoyllipoteichoic acid (n=24), linked, D-alanine substituted + 24 Diphosphate  (cytoplasm)
   Genes: ECQ_RS0110490
   MetaNetX MNXR28773

36. Stearoyl-lipoteichoic acid synthesis n=24 unlinked D-alanine substituted (TECA3S180)
   24 D-alanine + 24 ATP + Stearoyllipoteichoic acid (n=24), linked, unsubstituted => 24 AMP + 24 H2O + 24 Diphosphate + Stearoyllipoteichoic acid (n=24), linked, D-alanine substituted  (cytoplasm)
   Genes: ECQ_RS0110490
   MetaNetX MNXR28775

37. Anteisopentadecanoyl-lipoteichoic acid synthesis n=24 unlinked D-alanine substituted (TECA3SAI15)
   Anteisopentadecanoyllipoteichoic acid (n=24), linked, unsubstituted + 24 D-alanine + 24 ATP => Anteisopentadecanoyllipoteichoic acid (n=24), linked, D-alanine substituted + 24 AMP + 24 H2O + 24 Diphosphate  (cytoplasm)
   Genes: ECQ_RS0110490
   MetaNetX MNXR80543

38. Anteisoheptadecanoyl-lipoteichoic acid synthesis n=24 unlinked D-alanine substituted (TECA3SAI17)
   Anteisoheptadecanoyllipoteichoic acid (n=24), linked, unsubstituted + 24 D-alanine + 24 ATP => Anteisoheptadecanoyllipoteichoic acid (n=24), linked, D-alanine substituted + 24 AMP + 24 H2O + 24 Diphosphate  (cytoplasm)
   Genes: ECQ_RS0110490
   MetaNetX MNXR28777

39. Isotetradecanoyl-lipoteichoic acid synthesis n=24 unlinked D-alanine substituted (TECA3SI14)
   24 D-alanine + 24 ATP + Isotetradecanoyllipoteichoic acid (n=24), linked, unsubstituted => 24 AMP + 24 H2O + Isotetradecanoyllipoteichoic acid (n=24), linked, D-alanine substituted + 24 Diphosphate  (cytoplasm)
   Genes: ECQ_RS0110490
   MetaNetX MNXR28778

40. Isopentadecanoyl-lipoteichoic acid synthesis n=24 unlinked D-alanine substituted (TECA3SI15)
   24 D-alanine + 24 ATP + Isopentadecanoyllipoteichoic acid (n=24), linked, unsubstituted => 24 AMP + 24 H2O + Isopentadecanoyllipoteichoic acid (n=24), linked, D-alanine substituted + 24 Diphosphate  (cytoplasm)
   Genes: ECQ_RS0110490
   MetaNetX MNXR28779

41. Isohexadecanoyl-lipoteichoic acid synthesis n=24 unlinked D-alanine substituted (TECA3SI16)
   24 D-alanine + 24 ATP + Isohexadecanoyllipoteichoic acid (n=24), linked, unsubstituted => 24 AMP + 24 H2O + Isohexadecanoyllipoteichoic acid (n=24), linked, D-alanine substituted + 24 Diphosphate  (cytoplasm)
   Genes: ECQ_RS0110490
   MetaNetX MNXR28781

42. Isoheptadecanoyl-lipoteichoic acid synthesis n=24 unlinked D-alanine substituted (TECA3SI17)
   24 D-alanine + 24 ATP + Isoheptadecanoyllipoteichoic acid (n=24), linked, unsubstituted => 24 AMP + 24 H2O + Isoheptadecanoyllipoteichoic acid (n=24), linked, D-alanine substituted + 24 Diphosphate  (cytoplasm)
   Genes: ECQ_RS0110490
   MetaNetX MNXR28776

43. UDP-N-acetylenolpyruvoylglucosamine reductase (UAPGR), EC 1.1.1.158
   H+ + NADPH + UDP-N-acetyl-3-O-(1-carboxyvinyl)-D-glucosamine => NADP+ + UDP-N-acetylmuramate  (cytoplasm)
   Genes: WP_019253910.1 or ECQ_RS0107810
   MetaNetX MNXR55988

44. UDP-N-acetylmuramoyl-L-alanine synthetase (UAMAS), EC 6.3.2.8
   L-alanine + ATP + UDP-N-acetylmuramate => ADP + H+ + phosphate + UDP-N-acetylmuramoyl-L-alanine  (cytoplasm)
   Genes: ECQ_RS0102405
   MetaNetX MNXR55986

45. UDP-N-acetylmuramoyl-L-alanyl-D-glutamate synthetase (UAMAGS), EC 6.3.2.9
   ATP + D-Glutamate + UDP-N-acetylmuramoyl-L-alanine => ADP + H+ + phosphate + UDP-N-acetylmuramoyl-L-alanyl-D-glutamate  (cytoplasm)
   Genes: ECQ_RS0110690 or WP_019254295.1
   MetaNetX MNXR5205

46. UDP-N-acetylmuramoyl-L-alanyl-D-glutamate:L-lysine ligase (AMAGLL)
   ATP + L-lysine + UDP-N-acetylmuramoyl-L-alanyl-D-glutamate <=> ADP + H+ + phosphate + UDP-N-acetylmuramoyl-L-alanyl-alpha-D-glutamyl-L-lysine  (cytoplasm)
   Genes: WP_019253078.1 or ECQ_RS0102200

47. UDP-N-acetylmuramoyl-L-alanyl-D-glutamyl-meso-2,6-diaminopimelate synthetase (UAAGDS), EC 6.3.2.13
   meso-2,6-Diaminoheptanedioate + ATP + UDP-N-acetylmuramoyl-L-alanyl-D-glutamate => ADP + H+ + phosphate + UDP-N-acetylmuramoyl-L-alanyl-D-gamma-glutamyl-meso-2,6-diaminopimelate  (cytoplasm)
   MetaNetX MNXR5186

48. UDP-N-acetylmuramoyl-L-alanyl-D-glutamyl-meso-2,6-diaminopimeloyl-D-alanyl-D-alanine synthetase (UGMDDS), EC 6.3.2.15
   D-Alanyl-D-alanine + ATP + UDP-N-acetylmuramoyl-L-alanyl-D-gamma-glutamyl-meso-2,6-diaminopimelate => ADP + H+ + phosphate + UDP-N-acetylmuramoyl-L-alanyl-D-glutamyl-meso-2,6-diaminopimeloyl-D-alanyl-D-alanine  (cytoplasm)
   MetaNetX MNXR5251

49. Undecaprenyl diphosphate synthase (UDCPDPS), EC 2.5.1.31
   Farnesyl diphosphate + 8 Isopentenyl diphosphate => 8 Diphosphate + Undecaprenyl diphosphate  (cytoplasm)
   Genes: ECQ_RS0109700
   MetaNetX MNXR55990

50. URFGTT, EC 2.1.1.-
   2-Octaprenyl-6-methoxy-1,4-benzoquinone + S-Adenosyl-L-methionine => 2-Octaprenyl-3-methyl-6-methoxy-1,4-benzoquinone + S-Adenosyl-L-homocysteine + H+  (cytoplasm)
   Genes: 863368.3.1339_13.peg
   MetaNetX MNXR56039

Genes: ECQ_RS0110490, ECQ_RS0110495, WP_003665624.1, ECQ_RS0110500, ECQ_RS0110505, WP_019253078.1, ECQ_RS0102200, ECQ_RS0110685, WP_003666758.1, WP_019253970.1, ECQ_RS0108330, 863368.3.1899_5_4.peg, ECQ_RS0102165, ECQ_RS0108465, ECQ_RS0104370, ECQ_RS0105725, ECQ_RS0101140, 863368.3.1458_3.peg, ECQ_RS0107740, WP_003665354.1, WP_019253829.1, ECQ_RS0107215, WP_019253903.1, ECQ_RS0107745, ECQ_RS0110695, WP_019254296.1, ECQ_RS0110690, WP_019254295.1, ECQ_RS0102405, WP_019253910.1, ECQ_RS0107810, ECQ_RS0109700, 863368.3.1339_13.peg